A KEGG organism pathway
Organism: Haemophilus influenzae 86-028NP (nontypeable) (Prokaryotes > Bacteria > other Gammaproteobacteria > Haemophilus)
Genes are placed on KEGG's reference pathway by orthology. The organism may not use every step.

[Reactions]
* L-Tyrosine => L-Tyrosyl-tRNA(Tyr). ATP + L-Tyrosine + tRNA(Tyr) <=> AMP + Diphosphate + L-Tyrosyl-tRNA(Tyr) (R02918, EC 6.1.1.1). Catalysed by tyrosyl-tRNA synthetase: tyrS (NTHI1432).
* L-Alanine => L-Alanyl-tRNA. ATP + L-Alanine + tRNA(Ala) <=> AMP + Diphosphate + L-Alanyl-tRNA (R03038, EC 6.1.1.7). Catalysed by alanyl-tRNA synthetase: alaS (NTHI0978).
* L-Arginine => L-Arginyl-tRNA(Arg). ATP + L-Arginine + tRNA(Arg) <=> AMP + Diphosphate + L-Arginyl-tRNA(Arg) (R03646, EC 6.1.1.19). Catalysed by arginyl-tRNA synthetase: argS (NTHI1470).
* L-Asparagine => L-Asparaginyl-tRNA(Asn). ATP + L-Asparagine + tRNA(Asn) <=> AMP + Diphosphate + L-Asparaginyl-tRNA(Asn) (R03648, EC 6.1.1.22). Catalysed by asparaginyl-tRNA synthetase: asnS (NTHI1615).
* L-Cysteine => L-Cysteinyl-tRNA(Cys). ATP + L-Cysteine + tRNA(Cys) <=> AMP + Diphosphate + L-Cysteinyl-tRNA(Cys) (R03650, EC 6.1.1.16). Catalysed by cysteinyl-tRNA synthetase: cysS (NTHI0091).
* L-Glutamine => Glutaminyl-tRNA. ATP + L-Glutamine + tRNA(Gln) <=> AMP + Diphosphate + Glutaminyl-tRNA (R03652, EC 6.1.1.18). Catalysed by glutaminyl-tRNA synthetase: glnS (NTHI1812).
* Glycine => Glycyl-tRNA(Gly). ATP + Glycine + tRNA(Gly) <=> AMP + Diphosphate + Glycyl-tRNA(Gly) (R03654, EC 6.1.1.14). Catalysed by glycyl-tRNA synthetase alpha chain: glyQ (NTHI1098); glycyl-tRNA synthetase beta chain: glyS (NTHI1093).
* L-Histidine => L-Histidyl-tRNA(His). ATP + L-Histidine + tRNA(His) <=> AMP + Diphosphate + L-Histidyl-tRNA(His) (R03655, EC 6.1.1.21). Catalysed by histidyl-tRNA synthetase: hisS (NTHI0489).
* L-Isoleucine => L-Isoleucyl-tRNA(Ile). ATP + L-Isoleucine + tRNA(Ile) <=> AMP + Diphosphate + L-Isoleucyl-tRNA(Ile) (R03656, EC 6.1.1.5). Catalysed by isoleucyl-tRNA synthetase: ileS (NTHI1135).
* L-Leucine => L-Leucyl-tRNA. ATP + L-Leucine + tRNA(Leu) <=> AMP + Diphosphate + L-Leucyl-tRNA (R03657, EC 6.1.1.4). Catalysed by leucyl-tRNA synthetase: leuS (NTHI1090).
* L-Lysine => L-Lysyl-tRNA. ATP + L-Lysine + tRNA(Lys) <=> AMP + Diphosphate + L-Lysyl-tRNA (R03658, EC 6.1.1.6). Catalysed by lysyl-tRNA synthetase, class II: lysS (NTHI1382).
* L-Methionine => L-Methionyl-tRNA. ATP + L-Methionine + tRNA(Met) <=> AMP + Diphosphate + L-Methionyl-tRNA (R03659, EC 6.1.1.10). Catalysed by methionyl-tRNA synthetase: metG (NTHI1894).
* L-Methionyl-tRNA + 10-Formyltetrahydrofolate <=> Tetrahydrofolate + N-Formylmethionyl-tRNA (R03940, EC 2.1.2.9). Catalysed by methionyl-tRNA formyltransferase: fmt (NTHI0724).
* L-Phenylalanine => L-Phenylalanyl-tRNA(Phe). ATP + L-Phenylalanine + tRNA(Phe) <=> AMP + Diphosphate + L-Phenylalanyl-tRNA(Phe) (R03660, EC 6.1.1.20). Catalysed by phenylalanyl-tRNA synthetase alpha chain: pheS (NTHI1624); phenylalanyl-tRNA synthetase beta chain: pheT (NTHI1625).
* L-Proline => L-Prolyl-tRNA(Pro). ATP + L-Proline + tRNA(Pro) <=> AMP + Diphosphate + L-Prolyl-tRNA(Pro) (R03661, EC 6.1.1.15). Catalysed by prolyl-tRNA synthetase: proS (NTHI0888).
* L-Serine => L-Seryl-tRNA(Ser). ATP + L-Serine + tRNA(Ser) <=> AMP + Diphosphate + L-Seryl-tRNA(Ser) (R03662, EC 6.1.1.11). Catalysed by seryl-tRNA synthetase: serS (NTHI0200).
* L-Threonine => L-Threonyl-tRNA(Thr). ATP + L-Threonine + tRNA(Thr) <=> AMP + Diphosphate + L-Threonyl-tRNA(Thr) (R03663, EC 6.1.1.3). Catalysed by threonyl-tRNA synthetase: thrS (NTHI1797).
* L-Tryptophan => L-Tryptophanyl-tRNA(Trp). ATP + L-Tryptophan + tRNA(Trp) <=> AMP + Diphosphate + L-Tryptophanyl-tRNA(Trp) (R03664, EC 6.1.1.2). Catalysed by tryptophanyl-tRNA synthetase: trpS (NTHI0755).
* L-Valine => L-Valyl-tRNA(Val). ATP + L-Valine + tRNA(Val) <=> AMP + Diphosphate + L-Valyl-tRNA(Val) (R03665, EC 6.1.1.9). Catalysed by valyl-tRNA synthetase: valS (NTHI1760).
* L-Aspartate => L-Aspartyl-tRNA(Asp). tRNA(Asp) + L-Aspartate + ATP <=> L-Aspartyl-tRNA(Asp) + Diphosphate + AMP (R05577, EC 6.1.1.12). Catalysed by aspartyl-tRNA synthetase: aspS (NTHI0435).
* L-Glutamate => L-Glutamyl-tRNA(Glu). tRNA(Glu) + L-Glutamate + ATP <=> L-Glutamyl-tRNA(Glu) + Diphosphate + AMP (R05578, EC 6.1.1.17). Catalysed by glutamyl-tRNA synthetase: gltX (NTHI0382).
* L-Serine => L-Seryl-tRNA(Sec). ATP + L-Serine + tRNA(Sec) <=> AMP + Diphosphate + L-Seryl-tRNA(Sec) (R08218, EC 6.1.1.11). Catalysed by seryl-tRNA synthetase: serS.
* L-Seryl-tRNA(Sec) => L-Selenocysteinyl-tRNA(Sec). L-Seryl-tRNA(Sec) + Selenophosphoric acid <=> L-Selenocysteinyl-tRNA(Sec) + Orthophosphate (R08219, EC 2.9.1.1). Catalysed by L-seryl-tRNA(Ser) seleniumtransferase: selA (NTHI0835).

[Other genes on the map]
* NTHIT0018: tRNA-Ala [K14218]
* NTHIT0031: tRNA-Ala [K14218]
* NTHIT0043: tRNA-Ala [K14218]
* NTHIT0057: tRNA-Ala [K14218]
* NTHIT0009: tRNA-Arg [K14219]
* NTHIT0033: tRNA-Arg [K14219]
* NTHIT0034: tRNA-Arg [K14219]
* NTHIT0041: tRNA-Arg [K14219]
* NTHIT0045: tRNA-Asn [K14220]
* NTHIT0054: tRNA-Asn [K14220]
* NTHIT0014: tRNA-Asp [K14221]
* NTHIT0015: tRNA-Asp [K14221]
* NTHIT0038: tRNA-Asp [K14221]
* NTHIT0003: tRNA-Cys [K14222]
* NTHIT0049: tRNA-Gln [K14223]
* NTHIT0050: tRNA-Gln [K14223]
* NTHIT0006: tRNA-Glu [K14224]
* NTHIT0016: tRNA-Glu [K14224]
* NTHIT0037: tRNA-Glu [K14224]
* NTHIT0002: tRNA-Gly [K14225]
* NTHIT0011: tRNA-Gly [K14225]
* NTHIT0028: tRNA-Gly [K14225]
* NTHIT0055: tRNA-Gly [K14225]
* NTHIT0056: tRNA-Gly [K14225]
* NTHIT0008: tRNA-His [K14226]
* NTHIT0032: tRNA-Ile [K14227]
* NTHIT0042: tRNA-Ile [K14227]
* NTHIT0058: tRNA-Ile [K14227]
* NTHIT0004: tRNA-Leu [K14228]
* NTHIT0012: tRNA-Leu [K14228]
* NTHIT0026: tRNA-Leu [K14228]
* NTHIT0048: tRNA-Leu [K14228]
* NTHIT0052: tRNA-Leu [K14228]
* NTHIT0005: tRNA-Lys [K14229]
* NTHIT0013: tRNA-Lys [K14229]
* NTHIT0024: tRNA-Lys [K14229]
* NTHIT0025: tRNA-Lys [K14229]
* NTHIT0010: tRNA-Met [K14230]
* NTHIT0046: tRNA-Met [K14230]
* NTHIT0047: tRNA-Met [K14230]
* NTHIT0053: tRNA-Met [K14230]
* NTHIT0044: tRNA-Phe [K14231]
* NTHIT0007: tRNA-Pro [K14232]
* NTHIT0040: tRNA-Pro [K14232]
* NTHIT0001: tRNA-Ser [K14233]
* NTHIT0017: tRNA-Ser [K14233]
* NTHIT0023: tRNA-Ser [K14233]
* NTHIT0035: tRNA-Ser [K14233]
* NTHIT0027: tRNA-Thr [K14234]
* NTHIT0030: tRNA-Thr [K14234]
* NTHIT0039: tRNA-Trp [K14235]
* NTHIT0029: tRNA-Tyr [K14236]
* NTHIT0019: tRNA-Val [K14237]
* NTHIT0020: tRNA-Val [K14237]
* NTHIT0021: tRNA-Val [K14237]
* NTHIT0022: tRNA-Val [K14237]
* NTHIT0051: tRNA-Val [K14237]
* NTHIT0036: tRNA-Sec [K14238]

Name of this pathway: Aminoacyl-tRNA biosynthesis - Haemophilus influenzae 86-028NP (nontypeable)
KEGG pathway hit00970
Class: Genetic Information Processing > Translation
